Folate biosynthesis in Liquorilactobacillus vini DSM 20605
Subsystem of Lactobacillus vini DSM 20605 (Tjmoutinho/Lactobacillus), a genome-scale metabolic model of Liquorilactobacillus vini DSM 20605. It holds 8 reactions and 3 genes.
The model file names no subsystems; reactions are grouped by the subsystem or pathway that their identifiers have in BiGG, VMH, KEGG or MetaCyc, so a group may be only a fragment of its pathway.

1. 2-amino-4-hydroxy-6-hydroxymethyl-7,8-dihydropteridine-diphosphate:4-aminobenzoate 2-amino-4-hydroxydihydropteridine-6-methenyltransferase, EC 2.5.1.15
   ABEE + 2-Amino-4-hydroxy-6-hydroxymethyl-7-8-dihydropteridinediphosphate -> PPi + H+ + Dihydropteroate  (cytosol)
   Genes: 1133569_._4_._peg_._862

2. 2-amino-4-hydroxy-6-hydroxymethyl-7,8-dihydropteridine:4-aminobenzoate 2-amino-4-hydroxydihydropteridine-6-methenyltransferase, EC 2.5.1.15
   ABEE + 6-hydroxymethyl dihydropterin <-> H2O + Dihydropteroate  (cytosol)
   Genes: 1133569_._4_._peg_._862

3. 7,8-dihydropteroate:L-glutamate ligase (ADP-forming), EC 6.3.2.12, 6.3.2.17
   ATP + L-Glutamate + Dihydropteroate -> ADP + Phosphate + H+ + Dihydrofolate  (cytosol)
   Genes: 1133569_._4_._peg_._295 and 1133569_._4_._peg_._295

4. GTP 8,9-hydrolase, EC 3.5.4.16
   H2O + GTP -> Formamidopyrimidine nucleoside triphosphate  (cytosol)
   Genes: 1133569_._4_._peg_._1383

5. formamidopyrimidine nucleoside triphosphate amidohydrolase, EC 3.5.4.16
   H2O + Formamidopyrimidine nucleoside triphosphate <-> Formate + H+ + 2,5-Diaminopyrimidine nucleoside triphosphate  (cytosol)
   Genes: 1133569_._4_._peg_._1383

6. 2,5-Diaminopyrimidine nucleoside triphosphate mutase, EC 3.5.4.16
   2,5-Diaminopyrimidine nucleoside triphosphate <-> 2,5-Diamino-6-(5'-triphosphoryl-3',4'-trihydroxy-2'-oxopentyl)- amino-4-oxopyrimidine  (cytosol)
   Genes: 1133569_._4_._peg_._1383

7. 2-Amino-4-hydroxy-6-(erythro-1,2,3-trihydroxypropyl) dihydropteridine triphosphate hydrolase, EC 3.5.4.16
   2,5-Diamino-6-(5'-triphosphoryl-3',4'-trihydroxy-2'-oxopentyl)- amino-4-oxopyrimidine -> H2O + 7,8-Dihydroneopterin 3'-triphosphate  (cytosol)
   Genes: 1133569_._4_._peg_._1383

8. Tetrahydrofolate:L-glutamate gamma-ligase (ADP-forming), EC 6.3.2.17
   ATP + L-Glutamate + Tetrahydrofolate -> ADP + Phosphate + H+ + THF-L-glutamate  (cytosol)
   Genes: 1133569_._4_._peg_._295 and 1133569_._4_._peg_._295

Genes: 1133569_._4_._peg_._862, 1133569_._4_._peg_._1383, 1133569_._4_._peg_._295